Transport [c, m] in Saccharomyces cerevisiae S288C
Subsystem of Model Exported from COBRA Toolbox (hongzhonglu/yeast_GEM_multi_omics_analysis), a genome-scale metabolic model of Saccharomyces cerevisiae S288C. It holds 103 reactions and 21 genes.

reaction | equation | compartment | EC | gene rule | PMID
r_1100: 3-hexaprenyl-4,5-dihydroxybenzoate transport | 3-hexaprenyl-4,5-dihydroxybenzoic acid (s_0212) ⇌ 3-hexaprenyl-4,5-dihydroxybenzoic acid (s_0213) | cytoplasm | - | - | -
r_1110: ADP/ATP transporter | ADP (s_0394) + ATP (s_0437) ⇌ ADP (s_0397) + ATP (s_0434) | cytoplasm | - | PET9 or AAC3 or AAC1 | -
r_1129: coenzyme A transport | coenzyme A (s_0529) → coenzyme A (s_0532) | cytoplasm | - | LEU5 | -
r_1137: D-lactate transport | (R)-lactate (s_0025) + H+ (s_0794) → (R)-lactate (s_0027) + H+ (s_0799) | cytoplasm | - | - | -
r_1138: D-lactate/pyruvate antiport | (R)-lactate (s_0025) + pyruvate (s_1401) ⇌ (R)-lactate (s_0027) + pyruvate (s_1399) | cytoplasm | - | - | -
r_1175: GTP/GDP translocase | GDP (s_0741) + GTP (s_0785) + H+ (s_0794) → GDP (s_0739) + GTP (s_0786) + H+ (s_0799) | cytoplasm | - | GGC1 | -
r_1179: iron (II) transport | iron(2+) (s_0924) → iron(2+) (s_0926) | cytoplasm | - | MRS3 or MRS4 | -
r_1182: isopentenyl diphosphate transport | isopentenyl diphosphate (s_0943) ⇌ isopentenyl diphosphate (s_0945) | cytoplasm | - | - | -
r_1194: L-glutamate transport | L-glutamate (s_0991) → L-glutamate (s_0993) | cytoplasm | - | AGC1 | -
r_1237: ornithine transport | H+ (s_0794) + ornithine (s_1268) → H+ (s_0799) + ornithine (s_1266) | cytoplasm | - | ORT1 | -
r_1242: pentaprenyl diphosphate transport | pentaprenyl diphosphate (s_1311) ⇌ pentaprenyl diphosphate (s_1313) | cytoplasm | - | - | -
r_1245: phosphate transport | H+ (s_0794) + phosphate (s_1322) → H+ (s_0799) + phosphate (s_1326) | cytoplasm | - | PIC2 or MIR1 | -
r_1265: succinate-fumarate transport | fumarate (s_0727) + succinate (s_1458) → fumarate (s_0725) + succinate (s_1460) | cytoplasm | - | SFC1 | -
r_1567: 2-dehydro-3-deoxy-D-arabino-heptonate7-phohsphate transport | 7-phospho-2-dehydro-3-deoxy-D-arabino-heptonic acid (s_0349) ⇌ 7-phospho-2-dehydro-3-deoxy-D-arabino-heptonic acid (s_0350) | cytoplasm | - | - | -
r_1568: 2-dehydropantoate transport | 2-dehydropantoate (s_0149) ⇌ 2-dehydropantoate (s_0150) | cytoplasm | - | - | -
r_1574: 2-isopropylmalate transport | 2-isopropylmalate (s_0162) ⇌ 2-isopropylmalate (s_0164) | cytoplasm | - | OAC1 | -
r_1576: 2-methyl-1-butanol transport | 2-methylbutanol (s_0169) ⇌ 2-methylbutanol (s_0171) | cytoplasm | - | - | -
r_1579: 2-methylbutanal transport | 2-methylbutanal (s_0166) ⇌ 2-methylbutanal (s_0168) | cytoplasm | - | - | -
r_1583: 2-methylpropanal transport | isobutyraldehyde (s_0937) ⇌ isobutyraldehyde (s_0939) | cytoplasm | - | - | -
r_1585: 2-oxobutanoate transporter | 2-oxobutanoate (s_0178) ⇌ 2-oxobutanoate (s_0179) | cytoplasm | - | AQR1 or JEN1 | -
r_1591: 2-phenylethanol transport | 2-phenylethanol (s_0187) ⇌ 2-phenylethanol (s_0185) | cytoplasm | - | - | -
r_1595: 3-carboxy-4-methyl-2-oxopentanoate transport | (2S)-2-isopropyl-3-oxosuccinate (s_0010) ⇌ (2S)-2-isopropyl-3-oxosuccinate (s_0011) | cytoplasm | - | - | -
r_1596: 3-methyl-2-oxopentanoate transport | (S)-3-methyl-2-oxopentanoate (s_0056) ⇌ (S)-3-methyl-2-oxopentanoate (s_0060) | cytoplasm | - | - | -
r_1600: 3-methylbutanal transport | 3-methylbutanal (s_0234) ⇌ 3-methylbutanal (s_0236) | cytoplasm | - | - | -
r_1601: 3-octaprenyl-4-hydroxybenzoate transport | 3-hexaprenyl-4-hydroxybenzoic acid (s_0215) ⇌ 3-hexaprenyl-4-hydroxybenzoic acid (s_0216) | cytoplasm | - | - | -
r_1606: 4-aminobenzoate transport | 4-aminobenzoate (s_0271) ⇌ 4-aminobenzoate (s_0273) | cytoplasm | - | - | -
r_1607: 4-aminobutanal transport | 4-aminobutanal (s_0274) ⇌ 4-aminobutanal (s_0275) | cytoplasm | - | - | -
r_1608: 4-aminobutyrate transport | gamma-aminobutyrate (s_0734) ⇌ gamma-aminobutyrate (s_0738) | cytoplasm | - | - | -
r_1609: 4-hydroxy-2-oxoglutarate transport | 4-hydroxy-2-oxoglutarate (s_0282) ⇌ 4-hydroxy-2-oxoglutarate (s_0283) | cytoplasm | - | - | -
r_1611: 4-hydroxybenzoate transport | 4-hydroxybenzoate (s_0286) ⇌ 4-hydroxybenzoate (s_0287) | cytoplasm | - | - | -
r_1622: 5-aminolevulinate transport | 5-aminolevulinate (s_0315) ⇌ 5-aminolevulinate (s_0317) | cytoplasm | - | - | -
r_1632: acetaldehyde transport | acetaldehyde (s_0361) ⇌ acetaldehyde (s_0359) | cytoplasm | - | - | -
r_1640: adenine transport | adenine (s_0383) ⇌ adenine (s_0385) | cytoplasm | - | - | -
r_1658: asparagine transport | L-asparagine (s_0969) → L-asparagine (s_0971) | cytoplasm | - | GNP1 | -
r_1696: CO2 transport | carbon dioxide (s_0456) ⇌ carbon dioxide (s_0460) | cytoplasm | - | - | -
r_1708: D-erythrose 4-phosphate transport | D-erythrose 4-phosphate (s_0551) ⇌ D-erythrose 4-phosphate (s_0552) | cytoplasm | - | - | -
r_1738: dhnpt transport | 7,8-dihydroneopterin (s_0343) ⇌ 7,8-dihydroneopterin (s_0344) | cytoplasm | - | - | -
r_1743: dihydrofolate transport | dihydrofolic acid (s_0625) ⇌ dihydrofolic acid (s_0626) | cytoplasm | - | - | -
r_1745: dihydropteroate transport | 7,8-dihydropteroate (s_0347) ⇌ 7,8-dihydropteroate (s_0348) | cytoplasm | - | - | -
r_1746: dihydroxyacetone phosphate transport | dihydroxyacetone phosphate (s_0632) ⇌ dihydroxyacetone phosphate (s_0629) | cytoplasm | - | - | -
r_1763: ethanol transport, mitochondrial | ethanol (s_0680) ⇌ ethanol (s_0682) | cytoplasm | - | - | -
r_1766: farnesyl diphosphate transport | farnesyl diphosphate (s_0190) ⇌ farnesyl diphosphate (s_0191) | cytoplasm | - | - | -
r_1794: formate transport | formate (s_0724) → formate (s_0722) | cytoplasm | - | - | -
r_1809: glycerol-3-phosphate shuttle | glycerol 3-phosphate (s_0767) ⇌ glycerol 3-phosphate (s_0770) | cytoplasm | - | - | -
r_1811: glycine transport | L-glycine (s_1003) ⇌ L-glycine (s_1005) | cytoplasm | - | YMC1 | -
r_1812: glycoaldehyde transport | glycolaldehyde (s_0775) ⇌ glycolaldehyde (s_0777) | cytoplasm | - | - | -
r_1819: guanine transport | guanine (s_0787) ⇌ guanine (s_0789) | cytoplasm | - | - | -
r_1822: guanosine transport | guanosine (s_0790) → guanosine (s_0792) | cytoplasm | - | - | -
r_1840: hydroxymethylglutaryl-CoA transport | 3-hydroxy-3-methylglutaryl-CoA (s_0218) ⇌ 3-hydroxy-3-methylglutaryl-CoA (s_0221) | cytoplasm | - | - | -
r_1844: indole-3-acetaldehyde transport | indol-3-ylacetaldehyde (s_0850) ⇌ indol-3-ylacetaldehyde (s_0852) | cytoplasm | - | - | -
r_1846: indole-3-acetate transport | indole-3-acetate (s_0853) ⇌ indole-3-acetate (s_0854) | cytoplasm | - | - | -
r_1864: isoamyl alcohol transport | isoamylol (s_0929) ⇌ isoamylol (s_0931) | cytoplasm | - | - | -
r_1869: isobutyl alcohol transport | isobutanol (s_0932) ⇌ isobutanol (s_0934) | cytoplasm | - | - | -
r_1874: L-alanine transport | L-alanine (s_0957) → L-alanine (s_0955) | cytoplasm | - | - | -
r_1884: L-erythro-4-hydroxyglutamate transport | erythro-4-hydroxy-L-glutamic acid (s_0677) ⇌ erythro-4-hydroxy-L-glutamic acid (s_0678) | cytoplasm | - | - | -
r_1898: L-isoleucine transport | L-isoleucine (s_1018) → L-isoleucine (s_1016) | cytoplasm | - | - | -
r_1905: L-proline transport | L-proline (s_1035) ⇌ L-proline (s_1037) | cytoplasm | - | - | -
r_1935: methionine transport | L-methionine (s_1031) → L-methionine (s_1029) | cytoplasm | - | GNP1 | -
r_1965: NH3 transport | ammonium (s_0419) ⇌ ammonium (s_0421) | cytoplasm | - | - | -
r_1978: O2 transport | oxygen (s_1275) ⇌ oxygen (s_1278) | cytoplasm | - | - | -
r_1996: panthetheine 4'-phosphate transport | pantetheine 4'-phosphate (s_1307) ⇌ pantetheine 4'-phosphate (s_1308) | cytoplasm | - | - | -
r_2003: phenylacetaldehyde transport | phenylacetaldehyde (s_1318) ⇌ phenylacetaldehyde (s_1320) | cytoplasm | - | - | -
r_2004: phenylalanine transport | L-phenylalanine (s_1032) → L-phenylalanine (s_1034) | cytoplasm | - | - | -
r_2022: protoporphyrinogen IX transport | protoporphyrinogen (s_1384) ⇌ protoporphyrinogen (s_1385) | cytoplasm | - | - | -
r_2023: PRPP transport | PRPP (s_1386) ⇌ PRPP (s_1387) | cytoplasm | - | - | -
r_2032: pyrophosphate transport | diphosphate (s_0633) ⇌ diphosphate (s_0636) | cytoplasm | - | - | -
r_2036: quinolinate transport | quinolinate (s_1403) ⇌ quinolinate (s_1404) | cytoplasm | - | - | -
r_2039: riboflavin transport | riboflavin (s_1405) → riboflavin (s_1407) | cytoplasm | - | - | -
r_2042: S-adenosyl-L-homocysteine transport | S-adenosyl-L-homocysteine (s_1413) ⇌ S-adenosyl-L-homocysteine (s_1415) | cytoplasm | - | - | -
r_2045: serine transport | L-serine (s_1039) ⇌ L-serine (s_1042) | cytoplasm | - | GNP1 | -
r_2072: threonine transport | L-threonine (s_1045) → L-threonine (s_1047) | cytoplasm | - | GNP1 | -
r_2082: tryptophan transport | L-tryptophan (s_1048) → L-tryptophan (s_1050) | cytoplasm | - | - | -
r_2085: tryptophol transport | tryptophol (s_1529) ⇌ tryptophol (s_1531) | cytoplasm | - | - | -
r_2086: tyrosine transport | L-tyrosine (s_1051) → L-tyrosine (s_1053) | cytoplasm | - | - | -
r_2093: valine transport | L-valine (s_1056) ⇌ L-valine (s_1058) | cytoplasm | - | - | -
r_2096: water diffusion | H2O (s_0803) ⇌ H2O (s_0807) | cytoplasm | - | - | -
r_2129: proton leak | H+ (s_0794) → H+ (s_0799) | cytoplasm | - | - | -
r_4040: heme a transport | heme a (s_0811) ⇌ heme a (s_3714) | cytoplasm | - | - | -
r_4476: N-acetyl-L-glutamate transport | N-acetyl-L-glutamate (s_4173) ⇌ N-acetyl-L-glutamate (s_1192) | cytoplasm | - | - | -
r_4605: nicotinate transport | H+ (s_0794) + nicotinate (s_1219) ⇌ H+ (s_0799) + nicotinate (s_1221) | cytoplasm | - | - | -
r_4608: propionyl-CoA transport | ATP + H2O + propionyl-CoA → ADP + H+ + phosphate + propionyl-CoA | cytoplasm | - | - | -
r_4613: oleate transport | oleate (s_1260) ⇌ oleate (s_3677) | cytoplasm | - | - | -
r_4615: L-glutamine transport | L-glutamine (s_0999) ⇌ L-glutamine (s_3755) | cytoplasm | - | - | -
r_4621: O-acetyl-L-serine transport | O-acetyl-L-serine (s_1234) ⇌ O-acetyl-L-serine (s_3905) | cytoplasm | - | - | -
r_4622: hydrogen sulfide transport | hydrogen sulfide (s_0841) ⇌ hydrogen sulfide (s_3906) | cytoplasm | - | - | -
r_4623: L-cysteinylglycine transport | H+ (s_0794) + L-cysteinylglycine (s_0983) ⇌ H+ (s_0799) + L-cysteinylglycine (s_3925) | cytoplasm | - | - | -
r_4625: thiosulfate transport | thiosulfate (s_4113) ⇌ thiosulfate (s_4010) | cytoplasm | - | - | -
r_4626: sulphite transport | sulphite (s_1469) ⇌ sulphite (s_4011) | cytoplasm | - | - | -
r_4634: ethyl hexanoate transport, mitochondrial | ethyl hexanoate (s_4212) ⇌ ethyl hexanoate (s_4221) | cytoplasm | - | - | -
r_4635: ethyl octanoate transport, mitochondrial | ethyl octanoate (s_4214) ⇌ ethyl octanoate (s_4222) | cytoplasm | - | - | -
r_4636: ethyl butanoate transport, mitochondrial | ethyl butanoate (s_4216) ⇌ ethyl butanoate (s_4223) | cytoplasm | - | - | -
r_4637: hexyl acetate transport, mitochondrial | hexyl acetate (s_4218) → hexyl acetate (s_4224) | cytoplasm | - | - | -
r_4638: ethyl decanoate transport, mitochondrial | ethyl decanoate (s_4220) → ethyl decanoate (s_4225) | cytoplasm | - | - | -
r_4650: ethyl acetate transport, mitochondrial | ethyl acetate (s_4231) → ethyl acetate (s_0685) | cytoplasm | - | - | -
r_4655: 1-propyl alcohol transport, mitochondrial | propanol (s_4235) ⇌ propanol (s_4233) | cytoplasm | - | - | -
r_4664: methionol transport, mitochondrial | methionol (s_4241) ⇌ methionol (s_4239) | cytoplasm | - | - | -
r_4673: tyrosol transport, mitochondrial | tyrosol (s_4247) ⇌ tyrosol (s_4245) | cytoplasm | - | - | -
r_4697: ethyl propionate transport, mitochondrial | ethyl propionate (s_4253) ⇌ ethyl propionate (s_4261) | cytoplasm | - | - | -
r_4745: polyphosphate transport, c-m | H+ (s_0794) + polyphosphate (s_4018) ⇌ H+ (s_0799) + polyphosphate (s_4291) | cytoplasm | - | - | -
r_1099: 2-oxoadipate and 2-oxoglutarate transport | 2-oxoadipic acid (s_0177) + 2-oxoglutarate (s_0180) ⇌ 2-oxoadipic acid (s_0176) + 2-oxoglutarate (s_0182) | cytoplasm | - | ODC2 or ODC1 | -
r_1112: AKG transporter, mitochonrial | 2-oxoglutarate (s_0180) + citrate (s_0524) ⇌ 2-oxoglutarate (s_0182) + citrate (s_0522) | cytoplasm | - | YHM2 | -
r_2132: oxoglutarate/malate exchange | (S)-malate (s_0066) + 2-oxoglutarate (s_0182) → (S)-malate (s_0068) + 2-oxoglutarate (s_0180) | cytoplasm | - | ODC2 or ODC1 | -
r_1127: citrate transport | citrate (s_0522) + phosphoenolpyruvate (s_1361) ⇌ citrate (s_0524) + phosphoenolpyruvate (s_1360) | cytoplasm | - | CTP1 | -